Path2Models BMID000000141327: Caprolactam degradation
Organism: Enterobacter aerogenes (strain ATCC 13048 / DSM 30053 / JCM 1235 / KCTC 2190 / NBRC 13534 / NCIMB 10102 / NCTC 10006)
4 reactions and 9 genes.
The model assigns no subsystems; reactions are grouped by the KEGG pathway of their KEGG reaction, so a group may be only a fragment of its pathway. Arrows are two-way because the pipeline did not curate directions.

1. (3S)-3-hydroxyacyl-CoA hydro-lyase, EC 4.2.1.17
   H2O + 2,3-didehydroadipoyl-CoA ⇌ 3-hydroxyadipyl-CoA  (intracellular)
   Genes: EAE_20490 or EAE_08050 or EAE_24665

2. (S)-3-hydroxyacyl-CoA:NAD+ oxidoreductase, EC 1.1.1.157, 1.1.1.35
   H(+) + NADH(2-) + 3-oxoadipyl-CoA(5-) ⇌ 3-hydroxyadipyl-CoA + NAD(+)  (intracellular)
   Genes: EAE_17520 or EAE_20480 or EAE_08050 or EAE_24665 or MetaCyc_GHNA_3571_MONOMER or MetaCyc_GHNA_1639_MONOMER

3. cyclohexanol:NAD+ oxidoreductase, EC 1.1.1.1, 1.1.1.163, 1.1.1.243, 1.1.1.245, 1.1.1.90
   H(+) + NADH(2-) + cyclohexanone ⇌ cyclohexanol + NAD(+)  (intracellular)
   Genes: EAE_20245

4. 6-oxohexanoate:NADP oxidoreductase, EC 1.2.1.4, 1.2.1.63
   H2O + NADP(+) + 6-oxohexanoate ⇌ 2 H(+) + adipate(2-) + NADPH  (intracellular)
   Genes: EAE_10400

Genes: EAE_20490, EAE_08050, EAE_24665, EAE_17520, EAE_20480, MetaCyc_GHNA_3571_MONOMER, MetaCyc_GHNA_1639_MONOMER, EAE_10400, EAE_20245